Cyanoamino acid metabolism - Bradyrhizobium sp. NDS-1
KEGG pathway bran00460
Organism: Bradyrhizobium sp. NDS-1 (Prokaryotes > Bacteria > Alphaproteobacteria > Bradyrhizobium)
Projected from a reference pathway through KEGG orthologs, so not all of it need apply to this organism.
Only part of this genome's gene assignments is listed here.
Class: Metabolism > Metabolism of other amino acids

Reactions:
  alpha-Aminopropiononitrile => Alanine. alpha-Aminopropiononitrile + 2 H2O <=> Alanine + Ammonia (R03542, EC 3.5.5.1). Catalysed by nitrilase: RX330_17110.
  gamma-Amino-gamma-cyanobutanoate => Glutamate. gamma-Amino-gamma-cyanobutanoate + 2 H2O <=> Glutamate + Ammonia (R01887, EC 3.5.5.1). Catalysed by nitrilase: RX330_17110.
  Glycine <=> L-Serine. 5,10-Methylenetetrahydrofolate + Glycine + H2O <=> Tetrahydrofolate + L-Serine (R00945, EC 2.1.2.1). Catalysed by glycine hydroxymethyltransferase: glyA (RX330_17620).
